142.3 (emmamglass/Bacterial_Pathogens_GENRE_Database): Cysteine and methionine metabolism
Organism: Borrelia turicatae
8 reactions and 8 genes.
The model file names no subsystems; reactions are grouped by the subsystem or pathway that their identifiers have in BiGG, VMH, KEGG or MetaCyc, so a group may be only a fragment of its pathway.
The model names genes by KEGG entries, such as btu:BT0376. These are probably homologs, not this organism's own genes.

reaction | equation | compartment | EC | gene rule | PMID
rxn28979_c: Methionine Adenosyltransferase | L-Methionine + H2O + ATP => Phosphate + PPi + S-Adenosyl-L-methionine + H+ | cytosol | 2.5.1.6 | btu:BT0376 | -
rxn35283_c: DNA (cytosine-5-)-methyltransferase | DNA cytosine + S-Adenosyl-L-methionine <=> DNA 5-methylcytosine + S-Adenosyl-homocysteine + H+ | cytosol | 2.1.1.37 | ank:AnaeK_3948 or echg:FY206_05140 | -
rxn00143_c: S-Adenosyl-L-homocysteine homocysteinylribohydrolase | H2O + S-Adenosyl-homocysteine <=> S-Ribosylhomocysteine + Adenine | cytosol | 3.2.2.9 | btu:BT0375 or btu:BT0_B06 | -
rxn30734_c: 5'-methylthioadenosine nucleosidase | 5-Methylthioadenosine + H2O <=> 5-Methylthio-D-ribose + Adenine | cytosol | 3.2.2.16, 3.2.2.9 | btu:BT0375 or btu:BT0_B06 | -
rxn14169_c: S-(5-deoxy-D-ribos-5-yl)-L-homocysteine homocysteine-lyase[(4S)-4,5-dihydroxypentan-2,3-dione-forming] | S-Ribosylhomocysteine => N-(3-Oxododecanoyl)homoserine lactone + Homocysteine | cytosol | 4.4.1.21 | btu:BT0377 | -
rxn02228_c: 3-Mercaptolactate:NAD+ oxidoreductase | 3-Mercaptolactate + NAD <=> Mercaptopyruvate + NADH + H+ | cytosol | 1.1.1.27 | btu:BT0087 | -
rxn30731_c: L-Methionine methanethiol-lyase (deaminating) | H2O + L-Methionine => MTTL + NH3 + 2-Oxobutyrate | cytosol | 4.4.1.11 | cbi:CLJ_B0032 | -
rxn00644_c: L-Cysteine:Nad+ Oxidoreductase | NAD + 2 L-Cysteine <=> NADH + H+ + L-Cystine | cytosol | 1.8.1.6 | - | -

Genes: btu:BT0376, btu:BT0375, btu:BT0_B06, btu:BT0087, ank:AnaeK_3948, echg:FY206_05140, cbi:CLJ_B0032, btu:BT0377